A KEGG organism pathway
Organism: Listeria monocytogenes Finland 1998 (Prokaryotes > Bacteria > Bacilli > Listeria)
The steps and any description are KEGG's general ones. This genome's genes are matched to them by orthology.

[Reaction sequence 1]
1) beta-D-Glucose 6-phosphate => D-Glucono-1,5-lactone 6-phosphate. beta-D-Glucose 6-phosphate + NADP+ <=> D-Glucono-1,5-lactone 6-phosphate + NADPH + H+ (R02736, EC 1.1.1.363, 1.1.1.49). Catalysed by glucose-6-phosphate 1-dehydrogenase: LMLG_0453. Alternatively: beta-D-Glucose 6-phosphate + NAD+ <=> D-Glucono-1,5-lactone 6-phosphate + NADH + H+ (R10907, EC 1.1.1.363). Catalysed by glucose-6-phosphate 1-dehydrogenase: LMLG_0453.
2) D-Glucono-1,5-lactone 6-phosphate => 6-Phospho-D-gluconate. D-Glucono-1,5-lactone 6-phosphate + H2O <=> 6-Phospho-D-gluconate (R02035, EC 3.1.1.31). Catalysed by 6-phosphogluconolactonase: LMLG_0522.
3) 6-Phospho-D-gluconate => D-Ribulose 5-phosphate. 6-Phospho-D-gluconate + NADP+ <=> D-Ribulose 5-phosphate + CO2 + NADPH + H+ (R01528, EC 1.1.1.44). Catalysed by 6-phosphogluconate dehydrogenase: LMLG_1964. Alternatively: 6-Phospho-D-gluconate + NAD+ <=> D-Ribulose 5-phosphate + CO2 + NADH + H+ (R10221, EC 1.1.1.343). Catalysed by 6-phosphogluconate dehydrogenase: LMLG_1964.
4) D-Ribulose 5-phosphate <=> D-Xylulose 5-phosphate (R01529, EC 5.1.3.1). Catalysed by ribulose-phosphate 3-epimerase: LMLG_1280, LMLG_1282, LMLG_1570, LMLG_2061, LMLG_2443, LMLG_2449.
5) From the product of step 3: D-Ribulose 5-phosphate <=> D-Ribose 5-phosphate. D-Ribose 5-phosphate <=> D-Ribulose 5-phosphate (R01056, EC 5.3.1.6). Catalysed by ribose 5-phosphate isomerase A: LMLG_2706; ribose 5-phosphate isomerase B: LMLG_0704, LMLG_1283, LMLG_1297, LMLG_1571, LMLG_2450.
6) D-Ribose 5-phosphate + D-Xylulose 5-phosphate <=> Sedoheptulose 7-phosphate + D-Glyceraldehyde 3-phosphate. Sedoheptulose 7-phosphate + D-Glyceraldehyde 3-phosphate <=> D-Ribose 5-phosphate + D-Xylulose 5-phosphate (R01641, EC 2.2.1.1). Catalysed by transketolase: LMLG_0707, LMLG_1281, LMLG_2356, LMLG_2357, LMLG_2681.
7) Sedoheptulose 7-phosphate + D-Glyceraldehyde 3-phosphate <=> D-Erythrose 4-phosphate + D-Fructose 6-phosphate (R08575, EC 2.2.1.2). Catalysed by transaldolase: LMLG_0282, LMLG_0706.
8) D-Erythrose 4-phosphate + D-Xylulose 5-phosphate <=> D-Fructose 6-phosphate + D-Glyceraldehyde 3-phosphate. D-Fructose 6-phosphate + D-Glyceraldehyde 3-phosphate <=> D-Erythrose 4-phosphate + D-Xylulose 5-phosphate (R01067, EC 2.2.1.1). Catalysed by transketolase: LMLG_0707, LMLG_1281, LMLG_2356, LMLG_2357, LMLG_2681.
9) D-Fructose 6-phosphate <=> alpha-D-Glucose 6-phosphate. alpha-D-Glucose 6-phosphate <=> D-Fructose 6-phosphate (R13199, EC 5.3.1.9). Catalysed by glucose-6-phosphate isomerase: LMLG_2664.
10) alpha-D-Glucose 6-phosphate <=> beta-D-Glucose 6-phosphate (R02739, EC 5.3.1.9). Catalysed by glucose-6-phosphate isomerase: LMLG_2664.

[Reaction sequence 2]
1) alpha-D-Glucose => alpha-D-Glucose 6-phosphate. ATP + alpha-D-Glucose <=> ADP + alpha-D-Glucose 6-phosphate (R01786, EC 2.7.1.2). Catalysed by glucokinase: LMLG_1922.
2) alpha-D-Glucose 6-phosphate <=> D-Fructose 6-phosphate. Reaction R13199 (LMLG_2664), as in step 9 of reaction sequence 1.
3) D-Fructose 6-phosphate => D-Fructose 1,6-bisphosphate. ATP + D-Fructose 6-phosphate <=> ADP + D-Fructose 1,6-bisphosphate (R00756, EC 2.7.1.11). Catalysed by 6-phosphofructokinase 1: LMLG_1758.
4) D-Fructose 1,6-bisphosphate <=> Glycerone phosphate + D-Glyceraldehyde 3-phosphate (R01068, EC 4.1.2.13). Catalysed by fructose-bisphosphate aldolase, class II: LMLG_2217, LMLG_2218, LMLG_2630.
5) Glycerone phosphate <=> D-Glyceraldehyde 3-phosphate. D-Glyceraldehyde 3-phosphate <=> Glycerone phosphate (R01015, EC 5.3.1.1). Catalysed by triosephosphate isomerase (TIM): LMLG_0703, LMLG_2113.
6) D-Glyceraldehyde 3-phosphate <=> 3-Phospho-D-glyceroyl phosphate. D-Glyceraldehyde 3-phosphate + Orthophosphate + NAD+ <=> 3-Phospho-D-glyceroyl phosphate + NADH + H+ (R01061, EC 1.2.1.12). Catalysed by glyceraldehyde 3-phosphate dehydrogenase (phosphorylating): LMLG_2111.
7) 3-Phospho-D-glyceroyl phosphate <=> 3-Phospho-D-glycerate. ATP + 3-Phospho-D-glycerate <=> ADP + 3-Phospho-D-glyceroyl phosphate (R01512, EC 2.7.2.3). Catalysed by phosphoglycerate kinase: LMLG_2112.
8) 3-Phospho-D-glycerate <=> 2-Phospho-D-glycerate. 2-Phospho-D-glycerate <=> 3-Phospho-D-glycerate (R01518, EC 5.4.2.11, 5.4.2.12). Catalysed by 2,3-bisphosphoglycerate-dependent phosphoglycerate mutase: LMLG_0860; 2,3-bisphosphoglycerate-independent phosphoglycerate mutase: LMLG_2114.
9) 2-Phospho-D-glycerate <=> Phosphoenolpyruvate. 2-Phospho-D-glycerate <=> Phosphoenolpyruvate + H2O (R00658, EC 4.2.1.11). Catalysed by enolase 1/2/3: LMLG_2115.
10) Phosphoenolpyruvate => Pyruvate. ATP + Pyruvate <=> ADP + Phosphoenolpyruvate (R00200, EC 2.7.1.40). Catalysed by pyruvate kinase: LMLG_1759.

[Reaction sequence 3]
1) Glycine + Lipoylprotein <=> [Protein]-S8-aminomethyldihydrolipoyllysine + CO2 (R03425, EC 1.4.4.2). Catalysed by glycine cleavage system P protein (glycine dehydrogenase) subunit 1: LMLG_1933; glycine cleavage system P protein (glycine dehydrogenase) subunit 2: LMLG_1934.
2) [Protein]-S8-aminomethyldihydrolipoyllysine + Tetrahydrofolate <=> Dihydrolipoylprotein + 5,10-Methylenetetrahydrofolate + Ammonia (R04125, EC 2.1.2.10). Catalysed by glycine cleavage system T protein (aminomethyltransferase): LMLG_1932.
3) Dihydrolipoylprotein => Lipoylprotein. Dihydrolipoylprotein + NAD+ <=> Lipoylprotein + NADH + H+ (R03815, EC 1.8.1.4). Catalysed by dihydrolipoyl dehydrogenase: LMLG_2332, LMLG_2975.
4) From the substrate of step 2: Glycine + Tetrahydrofolate => Ammonia + 5,10-Methylenetetrahydrofolate. Glycine + Tetrahydrofolate + NAD+ <=> 5,10-Methylenetetrahydrofolate + Ammonia + CO2 + NADH + H+ (R01221, EC 1.4.1.27). Catalysed by glycine cleavage system P protein (glycine dehydrogenase) subunit 1: LMLG_1933; glycine cleavage system P protein (glycine dehydrogenase) subunit 2: LMLG_1934; dihydrolipoyl dehydrogenase: LMLG_2332, LMLG_2975; glycine cleavage system T protein (aminomethyltransferase): LMLG_1932; glycine cleavage system H protein: LMLG_2147.

[Reaction sequence 4]
1) Oxaloacetate + Acetyl-CoA <=> Citrate. Citrate + CoA <=> Acetyl-CoA + H2O + Oxaloacetate (R00351, EC 2.3.3.1, 2.3.3.5). Catalysed by citrate synthase: LMLG_1762.
2) Citrate => Isocitrate. Citrate <=> cis-Aconitate + H2O (R01325, EC 4.2.1.3). Catalysed by aconitate hydratase: LMLG_1162. Then: Isocitrate <=> cis-Aconitate + H2O (R01900, EC 4.2.1.3). Catalysed by aconitate hydratase: LMLG_1162. Alternatively: Citrate <=> Isocitrate (R01324, EC 4.2.1.3). Catalysed by aconitate hydratase: LMLG_1162.
3) Isocitrate => 2-Oxoglutarate. Isocitrate + NADP+ <=> Oxalosuccinate + NADPH + H+ (R01899, EC 1.1.1.42). Catalysed by isocitrate dehydrogenase: LMLG_1763. Then: Oxalosuccinate <=> 2-Oxoglutarate + CO2 (R00268, EC 1.1.1.42). Catalysed by isocitrate dehydrogenase: LMLG_1763. Alternatively: Isocitrate + NADP+ <=> 2-Oxoglutarate + CO2 + NADPH + H+ (R00267, EC 1.1.1.42). Catalysed by isocitrate dehydrogenase: LMLG_1763.

[Reaction sequence 5]
1) Pyruvate + Thiamin diphosphate => 2-(alpha-Hydroxyethyl)thiamine diphosphate. Pyruvate + Thiamin diphosphate <=> 2-(alpha-Hydroxyethyl)thiamine diphosphate + CO2 (R00014, EC 1.2.4.1). Catalysed by pyruvate dehydrogenase E1 component subunit alpha: LMLG_2336; pyruvate dehydrogenase E1 component subunit beta: LMLG_2335.
2) 2-(alpha-Hydroxyethyl)thiamine diphosphate + Enzyme N6-(lipoyl)lysine <=> [Dihydrolipoyllysine-residue acetyltransferase] S-acetyldihydrolipoyllysine + Thiamin diphosphate (R03270, EC 1.2.4.1). Catalysed by pyruvate dehydrogenase E1 component subunit alpha: LMLG_2336; pyruvate dehydrogenase E1 component subunit beta: LMLG_2335.
3) [Dihydrolipoyllysine-residue acetyltransferase] S-acetyldihydrolipoyllysine => Acetyl-CoA + Enzyme N6-(dihydrolipoyl)lysine. Acetyl-CoA + Enzyme N6-(dihydrolipoyl)lysine <=> CoA + [Dihydrolipoyllysine-residue acetyltransferase] S-acetyldihydrolipoyllysine (R02569, EC 2.3.1.12). Catalysed by pyruvate dehydrogenase E2 component (dihydrolipoyllysine-residue acetyltransferase): LMLG_2963.
Alternative to steps 1-3: Pyruvate => Acetyl-CoA. Pyruvate + CoA + NAD+ <=> Acetyl-CoA + CO2 + NADH + H+ (R00209, EC 1.2.1.104). Catalysed by pyruvate dehydrogenase E1 component subunit alpha: LMLG_2336; pyruvate dehydrogenase E1 component subunit beta: LMLG_2335; dihydrolipoyl dehydrogenase: LMLG_2332, LMLG_2975; pyruvate dehydrogenase E2 component (dihydrolipoyllysine-residue acetyltransferase): LMLG_2963. Alternatively: 2 Reduced ferredoxin + Acetyl-CoA + CO2 + 2 H+ <=> 2 Oxidized ferredoxin + Pyruvate + CoA (R01196, EC 1.2.7.1). Catalysed by pyruvate-ferredoxin/flavodoxin oxidoreductase: LMLG_2489. Alternatively: Pyruvate + CoA + Oxidized flavodoxin <=> Acetyl-CoA + CO2 + Reduced flavodoxin (R10866, EC 1.2.8.1). Catalysed by pyruvate-ferredoxin/flavodoxin oxidoreductase: LMLG_2489.
4) Enzyme N6-(dihydrolipoyl)lysine => Enzyme N6-(lipoyl)lysine. Enzyme N6-(dihydrolipoyl)lysine + NAD+ <=> Enzyme N6-(lipoyl)lysine + NADH + H+ (R07618, EC 1.8.1.4). Catalysed by dihydrolipoyl dehydrogenase: LMLG_2332, LMLG_2975.

[Reaction sequence 6]
1) L-Serine => O-Acetyl-L-serine. L-Serine + Acetyl-CoA <=> O-Acetyl-L-serine + CoA (R00586, EC 2.3.1.30). Catalysed by serine O-acetyltransferase: LMLG_2934.
2) O-Acetyl-L-serine + Hydrogen sulfide => L-Cysteine. O-Acetyl-L-serine + Hydrogen sulfide <=> L-Cysteine + Acetate (R00897, EC 2.5.1.47). Catalysed by cysteine synthase: LMLG_2361.

[Reaction sequence 7]
1) Acetyl-CoA <=> Acetyl phosphate. Acetyl-CoA + Orthophosphate <=> CoA + Acetyl phosphate (R00230, EC 2.3.1.8). Catalysed by phosphate acetyltransferase: LMLG_0324.
2) Acetyl phosphate <=> Acetate. ATP + Acetate <=> ADP + Acetyl phosphate (R00315, EC 2.7.2.1). Catalysed by acetate kinase: LMLG_1096, LMLG_1745.

[Reaction sequence 8 (genes listed for only part of it)]
1) 3-Phospho-D-glycerate => 3-Phosphonooxypyruvate. 3-Phospho-D-glycerate + NAD+ <=> 3-Phosphonooxypyruvate + NADH + H+ (R01513, EC 1.1.1.95). Catalysed by D-3-phosphoglycerate dehydrogenase / 2-oxoglutarate reductase: LMLG_0208.
2) 3-Phosphonooxypyruvate => O-Phospho-L-serine. O-Phospho-L-serine + 2-Oxoglutarate <=> 3-Phosphonooxypyruvate + L-Glutamate (R04173, EC 2.6.1.52). Catalysed by phosphoserine aminotransferase: LMLG_0207.
3) O-Phospho-L-serine => L-Serine. Reaction R00582. No gene is listed for this step.

[Further reactions]
Acetyl-CoA => Malonyl-CoA. ATP + Acetyl-CoA + HCO3- <=> ADP + Orthophosphate + Malonyl-CoA (R00742, EC 6.4.1.2). Catalysed by acetyl-CoA carboxylase, biotin carboxylase subunit: LMLG_1941; acetyl-CoA carboxylase carboxyl transferase subunit alpha: LMLG_1756; acetyl-CoA carboxylase carboxyl transferase subunit beta: LMLG_1755; acetyl-CoA carboxylase biotin carboxyl carrier protein: LMLG_1940.
Fumarate <=> (S)-Malate. (S)-Malate <=> Fumarate + H2O (R01082, EC 4.2.1.2). Catalysed by fumarate hydratase, class II: LMLG_0883.
Acetoacetyl-CoA <=> Acetyl-CoA. 2 Acetyl-CoA <=> CoA + Acetoacetyl-CoA (R00238, EC 2.3.1.9). Catalysed by acetyl-CoA C-acetyltransferase: LMLG_1711.
D-Erythrose 4-phosphate + Glycerone phosphate => Sedoheptulose 1,7-bisphosphate. Sedoheptulose 1,7-bisphosphate <=> Glycerone phosphate + D-Erythrose 4-phosphate (R01829, EC 4.1.2.13). Catalysed by fructose-bisphosphate aldolase, class II: LMLG_2217, LMLG_2218, LMLG_2630.
Pyruvate => Phosphoenolpyruvate. ATP + Pyruvate + Orthophosphate <=> AMP + Phosphoenolpyruvate + Diphosphate (R00206, EC 2.7.9.1). Catalysed by pyruvate, orthophosphate dikinase: LMLG_2238.
Pyruvate => Oxaloacetate. ATP + Pyruvate + HCO3- <=> ADP + Orthophosphate + Oxaloacetate (R00344, EC 6.4.1.1). Catalysed by pyruvate carboxylase: LMLG_2313.
Hydrogen peroxide => Oxygen. 2 Hydrogen peroxide <=> Oxygen + 2 H2O (R00009, EC 1.11.1.6). Catalysed by catalase: LMLG_0240.
Glycine => L-Serine. 5,10-Methylenetetrahydrofolate + Glycine + H2O <=> Tetrahydrofolate + L-Serine (R00945, EC 2.1.2.1). Catalysed by glycine hydroxymethyltransferase: LMLG_1893.
Acetate => Acetyl-CoA. ATP + Acetate + CoA <=> AMP + Diphosphate + Acetyl-CoA (R00235, EC 6.2.1.1). Catalysed by acetyl-CoA synthetase: LMLG_0305.
Formate + Tetrahydrofolate => 10-Formyltetrahydrofolate. Tetrahydrofolate + Formate + ATP <=> ADP + Orthophosphate + 10-Formyltetrahydrofolate (R00943, EC 6.3.4.3). Catalysed by formate--tetrahydrofolate ligase: LMLG_2247.
10-Formyltetrahydrofolate => 5,10-Methenyltetrahydrofolate. 5,10-Methenyltetrahydrofolate + H2O <=> 10-Formyltetrahydrofolate + H+ (R01655, EC 3.5.4.9). Catalysed by methylenetetrahydrofolate dehydrogenase (NADP+) / methenyltetrahydrofolate cyclohydrolase: LMLG_1945.
5,10-Methenyltetrahydrofolate => 5,10-Methylenetetrahydrofolate. 5,10-Methylenetetrahydrofolate + NADP+ <=> 5,10-Methenyltetrahydrofolate + NADPH (R01220, EC 1.5.1.5). Catalysed by methylenetetrahydrofolate dehydrogenase (NADP+) / methenyltetrahydrofolate cyclohydrolase: LMLG_1945.
3-Oxopropanoate => Acetyl-CoA. 3-Oxopropanoate + CoA + NAD+ <=> Acetyl-CoA + CO2 + NADH + H+ (R00705, EC 1.2.1.18, 1.2.1.27). Catalysed by malonate-semialdehyde dehydrogenase (acetylating) / methylmalonate-semialdehyde dehydrogenase: LMLG_2606.
3-Oxopropanoate => Acetyl-CoA. 3-Oxopropanoate + CoA + NADP+ <=> Acetyl-CoA + CO2 + NADPH + H+ (R00706, EC 1.2.1.18). Catalysed by malonate-semialdehyde dehydrogenase (acetylating) / methylmalonate-semialdehyde dehydrogenase: LMLG_2606.
2-Dehydro-3-deoxy-6-phospho-D-gluconate <=> D-Glyceraldehyde 3-phosphate + Pyruvate (R05605, EC 4.1.2.14). Catalysed by 2-dehydro-3-deoxyphosphogluconate aldolase / (4S)-4-hydroxy-2-oxoglutarate aldolase: LMLG_0462.
D-Ribose 5-phosphate <=> 5-Phospho-alpha-D-ribose 1-diphosphate. ATP + D-Ribose 5-phosphate <=> AMP + 5-Phospho-alpha-D-ribose 1-diphosphate (R01049, EC 2.7.6.1). Catalysed by ribose-phosphate pyrophosphokinase: LMLG_2386, LMLG_2439.
(Z)-But-2-ene-1,2,3-tricarboxylate <=> (2S,3R)-3-Hydroxybutane-1,2,3-tricarboxylate. (2S,3R)-3-Hydroxybutane-1,2,3-tricarboxylate <=> (Z)-But-2-ene-1,2,3-tricarboxylate + H2O (R04425, EC 4.2.1.99). Catalysed by aconitate hydratase A / 2-methylisocitrate dehydratase: LMLG_1162.
2-Oxoglutarate => Succinyl-CoA. 2-Oxoglutarate + CoA + NAD+ <=> Succinyl-CoA + CO2 + NADH + H+ (R08549, EC 1.2.1.105). Catalysed by dihydrolipoyl dehydrogenase: LMLG_2332, LMLG_2975.
alpha-D-Glucose 6-phosphate <=> beta-D-Fructose 6-phosphate (R02740, EC 5.3.1.9). Catalysed by glucose-6-phosphate isomerase: LMLG_2664.
L-Serine => Ammonia + Pyruvate. L-Serine <=> Pyruvate + Ammonia (R00220, EC 4.3.1.17, 4.3.1.19). Catalysed by L-serine dehydratase: LMLG_2055, LMLG_2056; threonine dehydratase: LMLG_0440.
Ammonia => Carbamoyl phosphate. ATP + Ammonia + HCO3- <=> ADP + Carbamoyl phosphate + H2O (R00150, EC 2.7.2.2). Catalysed by carbamate kinase: LMLG_0128.
Formate => CO2. Formate + NAD+ <=> H+ + CO2 + NADH (R00519, EC 1.17.1.9). Catalysed by formate dehydrogenase major subunit: LMLG_2504.
D-Gluconic acid => 6-Phospho-D-gluconate. ATP + D-Gluconic acid <=> ADP + 6-Phospho-D-gluconate (R01737, EC 2.7.1.12). Catalysed by gluconokinase: LMLG_1337.

The pathway described above: Carbon metabolism - Listeria monocytogenes Finland 1998
KEGG pathway lms01200
Class: Pathway map

[Modules complete in this genome]
Cysteine biosynthesis, serine => cysteine (M00021)
Citrate cycle, first carbon oxidation, oxaloacetate => 2-oxoglutarate (M00010)
Glycolysis, core module involving three-carbon compounds (M00002)
Pentose phosphate pathway (Pentose phosphate cycle) (M00004)
PRPP biosynthesis, ribose-5P => PRPP (M00005)
Pentose phosphate pathway, oxidative phase, glucose-6P => ribulose-5P (M00006)
Glycolysis (Embden-Meyerhof pathway), glucose => pyruvate (M00001)
Pentose phosphate pathway, non-oxidative phase, fructose-6P => ribose-5P (M00007)
Glycine cleavage system (M00621)
Phosphate acetyltransferase-acetate kinase pathway, acetyl-CoA => acetate (M00579)
Pyruvate oxidation, pyruvate => acetyl-CoA (M00307)
